# Taurine and hypotaurine metabolism - Brucella suis bv. 2 PT09172
KEGG pathway bsuv00430
Organism: Brucella suis bv. 2 PT09172 (Prokaryotes > Bacteria > Alphaproteobacteria > Brucella)
Projected from a reference pathway through KEGG orthologs, so not all of it need apply to this organism.
Class: Metabolism > Metabolism of other amino acids

## Phosphate acetyltransferase-acetate kinase pathway, acetyl-CoA => acetate (module M00579, complete in this genome)
1) Acetyl-CoA <=> Acetyl phosphate. Acetyl-CoA + Orthophosphate <=> CoA + Acetyl phosphate (R00230, EC 2.3.1.8). Catalysed by phosphate acetyltransferase: BSPT2_I0143.
2) Acetyl phosphate <=> Acetate. ATP + Acetate <=> ADP + Acetyl phosphate (R00315, EC 2.7.2.1). Catalysed by acetate kinase: BSPT2_II0341.

## Further reactions
L-Cysteate => Taurine. L-Cysteate <=> Taurine + CO2 (R01682, EC 4.1.1.15). Catalysed by glutamate decarboxylase: BSPT2_II0297.
L-Glutamate => 2-Oxoglutarate. L-Glutamate + NAD+ + H2O <=> 2-Oxoglutarate + Ammonia + NADH + H+ (R00243, EC 1.4.1.2). Catalysed by glutamate dehydrogenase: BSPT2_II1253.
3-Sulfino-L-alanine => Hypotaurine. 3-Sulfino-L-alanine <=> Hypotaurine + CO2 (R02466, EC 4.1.1.15). Catalysed by glutamate decarboxylase: BSPT2_II0297.

## Modules complete in this genome
Phosphate acetyltransferase-acetate kinase pathway, acetyl-CoA => acetate (M00579)
